A KEGG organism pathway
Organism: Porifericola rhodea (Prokaryotes > Bacteria > Bacteroidota > Porifericola) (part 6 of 7)
Genes are placed on KEGG's reference pathway by orthology. The organism may not use every step.

[Further reactions]
* dGTP <=> dGMP. dGTP + H2O <=> dGMP + Diphosphate (R01855, EC 3.6.1.-). Catalysed by XTP/dITP diphosphohydrolase: PZB74_05850.
* dGTP <=> Deoxyguanosine. dGTP + H2O <=> Deoxyguanosine + Triphosphate (R01856, EC 3.1.5.1). Catalysed by dGTPase: PZB74_03490.
* Deoxyguanosine <=> dGMP. dGMP + H2O <=> Deoxyguanosine + Orthophosphate (R01968, EC 3.1.3.5). Catalysed by 5'/3'-nucleotidase: surE.
* Dihydrofolate <=> Folate. Dihydrofolate + NAD+ <=> Folate + NADH + H+ (R02235, EC 1.5.1.3). Catalysed by dihydrofolate reductase: PZB74_06560.
* Folate <=> Tetrahydrofolate. Tetrahydrofolate + 2 NAD+ <=> Folate + 2 NADH + 2 H+ (R00937, EC 1.5.1.3). Catalysed by dihydrofolate reductase: PZB74_06560.
* Tetrahydrofolate <=> 10-Formyltetrahydrofolate. 10-Formyltetrahydrofolate + H2O <=> Formate + Tetrahydrofolate (R00944, EC 3.5.1.10). Catalysed by formyltetrahydrofolate deformylase: purU (PZB74_06355).
* Folinic acid <=> 5,10-Methenyltetrahydrofolate. ATP + Folinic acid + H+ <=> ADP + Orthophosphate + 5,10-Methenyltetrahydrofolate (R02301, EC 6.3.3.2). Catalysed by 5-formyltetrahydrofolate cyclo-ligase: PZB74_07955.
* Tetrahydrofolate <=> 10-Formyltetrahydrofolate. L-Methionyl-tRNA + 10-Formyltetrahydrofolate <=> Tetrahydrofolate + N-Formylmethionyl-tRNA (R03940, EC 2.1.2.9). Catalysed by methionyl-tRNA formyltransferase: fmt (PZB74_06555).
* Tetrahydrofolate <=> 5,10-Methenyltetrahydrofolate. 5'-Phosphoribosylglycinamide + 5,10-Methenyltetrahydrofolate + H2O <=> 5'-Phosphoribosyl-N-formylglycinamide + Tetrahydrofolate (R04326, EC 2.1.2.2). Catalysed by phosphoribosylglycinamide formyltransferase 1: PZB74_09180.
* Folate <=> Tetrahydrofolate. Tetrahydrofolate + 2 NADP+ <=> Folate + 2 NADPH + 2 H+ (R00940, EC 1.5.1.3). Catalysed by dihydrofolate reductase: PZB74_06560.
* Dihydrofolate <=> Folate. Dihydrofolate + NADP+ <=> Folate + NADPH + H+ (R02236, EC 1.5.1.3). Catalysed by dihydrofolate reductase: PZB74_06560.
* L-Methionine <=> Methanethiol. O-Acetyl-L-homoserine + Methanethiol <=> L-Methionine + Acetate (R00651, EC 2.5.1.49). Catalysed by O-acetylhomoserine (thiol)-lyase: PZB74_14315.
* AMP <=> Adenine. AMP + H2O <=> Adenine + D-Ribose 5-phosphate (R00182, EC 3.2.2.4). Catalysed by AMP nucleosidase: PZB74_09635.
* AMP <=> Adenine. AMP + Diphosphate <=> Adenine + 5-Phospho-alpha-D-ribose 1-diphosphate (R00190, EC 2.4.2.7). Catalysed by adenine phosphoribosyltransferase: PZB74_17205.
* ATP <=> 3',5'-Cyclic AMP. ATP <=> 3',5'-Cyclic AMP + Diphosphate (R00089, EC 4.6.1.1). Catalysed by adenylate cyclase: PZB74_11295.
* dATP <=> dADP. dATP + Pyruvate <=> dADP + Phosphoenolpyruvate (R01138, EC 2.7.1.40). Catalysed by pyruvate kinase: pyk.
* dADP <=> dAMP. ATP + dAMP <=> ADP + dADP (R01547, EC 2.7.4.3). Catalysed by adenylate kinase: PZB74_12750.
* dAMP <=> Deoxyadenosine. dAMP + H2O <=> Deoxyadenosine + Orthophosphate (R02088, EC 3.1.3.5). Catalysed by 5'/3'-nucleotidase: surE.
* dAMP <=> Deoxyadenosine. ATP + Deoxyadenosine <=> ADP + dAMP (R02089, EC 2.7.1.76). Catalysed by deoxyadenosine/deoxycytidine kinase: PZB74_20020.
* L-Methionine <=> L-Methionine S-oxide. L-Methionine + Thioredoxin disulfide + H2O <=> L-Methionine S-oxide + Thioredoxin (R02025, EC 1.8.4.14). Catalysed by L-methionine (R)-S-oxide reductase: PZB74_04350, PZB74_21020.
* Cob(I)yrinate a,c diamide <=> Adenosyl cobyrinate a,c diamide. Cob(I)yrinate a,c diamide + ATP <=> Adenosyl cobyrinate a,c diamide + Triphosphate (R05220, EC 2.5.1.17). Catalysed by cob(I)alamin adenosyltransferase: PZB74_18630.
* 1-(5'-Phosphoribosyl)-5-amino-4-imidazolecarboxamide <=> 5-Amino-4-imidazolecarboxyamide. 1-(5'-Phosphoribosyl)-5-amino-4-imidazolecarboxamide + Diphosphate <=> 5-Amino-4-imidazolecarboxyamide + 5-Phospho-alpha-D-ribose 1-diphosphate (R04378, EC 2.4.2.7). Catalysed by adenine phosphoribosyltransferase: PZB74_17205.
* IMP <=> Hypoxanthine. IMP + Diphosphate <=> Hypoxanthine + 5-Phospho-alpha-D-ribose 1-diphosphate (R01132, EC 2.4.2.8). Catalysed by hypoxanthine phosphoribosyltransferase: hpt.
* Dimethylallyl diphosphate <=> tRNA containing 6-isopentenyladenosine. Dimethylallyl diphosphate + tRNA adenine <=> Diphosphate + tRNA containing 6-isopentenyladenosine (R01122, EC 2.5.1.75). Catalysed by tRNA dimethylallyltransferase: miaA (PZB74_20300).
* 3-Methyl-2-oxobutanoic acid <=> L-Valine. L-Valine + H2O + NAD+ <=> 3-Methyl-2-oxobutanoic acid + Ammonia + NADH + H+ (R01434, EC 1.4.1.9). Catalysed by leucine dehydrogenase: PZB74_08735.
* (S)-3-Methyl-2-oxopentanoic acid <=> L-Isoleucine. L-Isoleucine + NAD+ + H2O <=> (S)-3-Methyl-2-oxopentanoic acid + Ammonia + NADH + H+ (R02196, EC 1.4.1.9). Catalysed by leucine dehydrogenase: PZB74_08735.
* alpha-D-Glucose <=> D-Fructose (R00878, EC 5.3.1.5). Catalysed by xylose isomerase: xylA (PZB74_05545).
* D-Fructose <=> D-Fructose 6-phosphate. ATP + D-Fructose <=> ADP + D-Fructose 6-phosphate (R00760, EC 2.7.1.4). Catalysed by fructokinase: PZB74_05735, PZB74_17485.
* D-Fructose 1-phosphate <=> Glycerone phosphate. D-Fructose 1-phosphate <=> Glycerone phosphate + D-Glyceraldehyde (R02568, EC 4.1.2.13). Catalysed by fructose-bisphosphate aldolase, class II: fbaA; fructose-bisphosphate aldolase, class I: PZB74_06915.
* alpha-D-Glucose <=> beta-D-Glucose (R01602, EC 5.1.3.3). Catalysed by aldose 1-epimerase: PZB74_09490.
* beta-D-Glucose <=> beta-D-Glucose 6-phosphate. ATP + beta-D-Glucose <=> ADP + beta-D-Glucose 6-phosphate (R01600, EC 2.7.1.2). Catalysed by glucokinase: PZB74_05540.
* CTP <=> CMP. CTP + H2O <=> CMP + Diphosphate (R00515, EC 3.6.1.-). Catalysed by nucleoside triphosphate pyrophosphatase: PZB74_03585.
* CMP <=> Cytidine. CMP + H2O <=> Cytidine + Orthophosphate (R00511, EC 3.1.3.5). Catalysed by 5'/3'-nucleotidase: surE.
* CMP <=> Cytidine. ATP + Cytidine <=> ADP + CMP (R00513, EC 2.7.1.48). Catalysed by uridine kinase: PZB74_05845.
* CMP <=> Cytidine. UTP + Cytidine <=> UDP + CMP (R00516). Catalysed by uridine kinase: PZB74_05845.
* CMP <=> Cytidine. GTP + Cytidine <=> GDP + CMP (R00517, EC 2.7.1.48). Catalysed by uridine kinase: PZB74_05845.
* CMP <=> Cytidine. dATP + Cytidine <=> dADP + CMP (R01548). Catalysed by uridine kinase: PZB74_05845.
* CMP <=> Cytidine. dGTP + Cytidine <=> dGDP + CMP (R02091). Catalysed by uridine kinase: PZB74_05845.
* CMP <=> Cytidine. dCTP + Cytidine <=> dCDP + CMP (R02371). Catalysed by uridine kinase: PZB74_05845.
* CMP <=> Cytidine. dUTP + Cytidine <=> dUDP + CMP (R02372). Catalysed by uridine kinase: PZB74_05845.
* CDP <=> CMP. ATP + CMP <=> ADP + CDP (R00512, EC 2.7.4.25). Catalysed by CMP/dCMP kinase: cmk (PZB74_02430).
* dCTP <=> dUTP. dCTP + H2O <=> dUTP + Ammonia (R02325, EC 3.5.4.13). Catalysed by dCTP deaminase: dcd (PZB74_13715), dcd (PZB74_20230).
* dUDP <=> dUMP. ATP + dUMP <=> ADP + dUDP (R02098, EC 2.7.4.9). Catalysed by dTMP kinase: tmk.
* Cadaverine <=> 5-Aminopentanal. Cadaverine + H2O + Oxygen <=> 5-Aminopentanal + Ammonia + Hydrogen peroxide (R06740, EC 1.4.3.21). Catalysed by primary-amine oxidase: PZB74_09380.
* L-Serine <=> Dehydroalanine. L-Serine <=> Dehydroalanine + H2O (R00590, EC 4.3.1.17). Catalysed by L-serine dehydratase: PZB74_13775.
* L-Serine <=> L-Cysteine. L-Serine + Hydrogen sulfide <=> L-Cysteine + H2O (R00891, EC 4.2.1.22). Catalysed by cystathionine beta-synthase: PZB74_21770.
* L-Serine <=> 5,10-Methylenetetrahydromethanopterin. L-Serine + 5,6,7,8-Tetrahydromethanopterin <=> 5,10-Methylenetetrahydromethanopterin + Glycine + H2O (R09099, EC 2.1.2.1). Catalysed by glycine hydroxymethyltransferase: PZB74_08220.
* Chitin <=> N-Acetyl-D-glucosamine. Chitin + H2O <=> N-Acetyl-D-glucosamine + Chitin (R01206, EC 3.2.1.14). Catalysed by chitinase: PZB74_18400.
* Chitin <=> Chitobiose. Chitin + H2O <=> Chitobiose + Chitin (R02334, EC 3.2.1.14). Catalysed by chitinase: PZB74_18400.
* Chitobiose <=> N-Acetyl-D-glucosamine. Chitobiose + H2O <=> 2 N-Acetyl-D-glucosamine (R00022, EC 3.2.1.52). Catalysed by hexosaminidase: PZB74_07635.
* Uroporphyrinogen I <=> Coproporphyrinogen I. Uroporphyrinogen I <=> Coproporphyrinogen I + 4 CO2 (R04972, EC 4.1.1.37). Catalysed by uroporphyrinogen decarboxylase: hemE.
* Protoporphyrin <=> Magnesium protoporphyrin. ATP + Protoporphyrin + Magnesium cation + H2O <=> ADP + Orthophosphate + Magnesium protoporphyrin + 2 H+ (R03877, EC 6.6.1.1). Catalysed by magnesium chelatase subunit I: PZB74_08570.
* Heme <=> Heme O. Heme + H2O + trans,trans-Farnesyl diphosphate <=> Heme O + Diphosphate (R07411, EC 2.5.1.141). Catalysed by heme o synthase: cyoE (PZB74_16825).
* Heme O <=> Heme A. Heme O + H2O + 2 Acceptor <=> Heme A + 2 Reduced acceptor (R07412, EC 1.17.99.9). Catalysed by heme a synthase: PZB74_16820.
* Hydroxyproline <=> L-1-Pyrroline-3-hydroxy-5-carboxylate. Hydroxyproline + NAD+ <=> L-1-Pyrroline-3-hydroxy-5-carboxylate + NADH + H+ (R03291, EC 1.5.1.2). Catalysed by pyrroline-5-carboxylate reductase: proC.
* Hydroxyproline <=> L-1-Pyrroline-3-hydroxy-5-carboxylate. Hydroxyproline + NADP+ <=> L-1-Pyrroline-3-hydroxy-5-carboxylate + NADPH + H+ (R03293, EC 1.5.1.2). Catalysed by pyrroline-5-carboxylate reductase: proC.
* alpha-D-Ribose 1-phosphate <=> D-Ribose 5-phosphate (R01057, EC 5.4.2.2). Catalysed by phosphoglucomutase: PZB74_10270.
* UMP <=> UTP. UTP + H2O <=> UMP + Diphosphate (R00662, EC 3.6.1.-). Catalysed by nucleoside triphosphate pyrophosphatase: PZB74_03585.
* UMP <=> Uridine. UMP + H2O <=> Uridine + Orthophosphate (R00963, EC 3.1.3.5). Catalysed by 5'/3'-nucleotidase: surE.
* UMP <=> Uracil. UMP + Diphosphate <=> Uracil + 5-Phospho-alpha-D-ribose 1-diphosphate (R00966, EC 2.4.2.9). Catalysed by uracil phosphoribosyltransferase: upp (PZB74_22090); pyrimidine operon attenuation protein / uracil phosphoribosyltransferase: PZB74_12540, pyrR (PZB74_13290).
* UMP <=> Uridine. UTP + Uridine <=> UDP + UMP (R00967). Catalysed by uridine kinase: PZB74_05845.
* UMP <=> Uridine. GTP + Uridine <=> GDP + UMP (R00968, EC 2.7.1.48). Catalysed by uridine kinase: PZB74_05845.
* UMP <=> Uridine. ITP + Uridine <=> IDP + UMP (R00970). Catalysed by uridine kinase: PZB74_05845.
* UMP <=> Uridine. dGTP + Uridine <=> dGDP + UMP (R01880). Catalysed by uridine kinase: PZB74_05845.
* UMP <=> Uridine. dTTP + Uridine <=> dTDP + UMP (R02097). Catalysed by uridine kinase: PZB74_05845.
* UMP <=> Uridine. dCTP + Uridine <=> dCDP + UMP (R02327). Catalysed by uridine kinase: PZB74_05845.
* UMP <=> Uridine. dUTP + Uridine <=> dUDP + UMP (R02332). Catalysed by uridine kinase: PZB74_05845.
* Thiamin diphosphate <=> Thiamin monophosphate. Thiamin diphosphate + H2O <=> Thiamin monophosphate + Orthophosphate (R00615, EC 3.6.1.-). Catalysed by ribosome biogenesis GTPase / thiamine phosphate phosphatase: rsgA.
* Thiamin diphosphate <=> Thiamin triphosphate. Thiamin diphosphate + ADP <=> Thiamin triphosphate + AMP (R11319, EC 2.7.4.3). Catalysed by adenylate kinase: PZB74_12750.
* 1-Phosphatidyl-D-myo-inositol <=> Inositol 1-phosphate. 1-Phosphatidyl-D-myo-inositol + H2O <=> Inositol 1-phosphate + 1,2-Diacyl-sn-glycerol (R03332, EC 4.6.1.13). Catalysed by 1-phosphatidylinositol phosphodiesterase: PZB74_20920.
* Inositol 1-phosphate <=> myo-Inositol. Inositol 1-phosphate + H2O <=> myo-Inositol + Orthophosphate (R01185, EC 3.1.3.25). Catalysed by myo-inositol-1(or 4)-monophosphatase: PZB74_06440.
* myo-Inositol <=> 2,4,6/3,5-Pentahydroxycyclohexanone. myo-Inositol + NAD+ <=> 2,4,6/3,5-Pentahydroxycyclohexanone + NADH + H+ (R01183, EC 1.1.1.18). Catalysed by myo-inositol 2-dehydrogenase / D-chiro-inositol 1-dehydrogenase: PZB74_16320.
* Menaquinone <=> Menaquinol. Menaquinone + H+ + NADH <=> Menaquinol + NAD+ (R02964, EC 1.6.5.2). Catalysed by NAD(P)H dehydrogenase (quinone): PZB74_19680.
* 2-Polyprenyl-6-methoxy-1,4-benzoquinone <=> 2-Polyprenyl-3-methyl-6-methoxy-1,4-benzoquinone. 2-Polyprenyl-6-methoxy-1,4-benzoquinone + S-Adenosyl-L-methionine <=> 2-Polyprenyl-3-methyl-6-methoxy-1,4-benzoquinone + S-Adenosyl-L-homocysteine (R08774). Catalysed by demethylmenaquinone methyltransferase / 2-methoxy-6-polyprenyl-1,4-benzoquinol methylase: ubiE.
* Links Ubiquinol and Ubiquinone. 2 Ubiquinol + Oxygen + 4 H+ <=> 2 Ubiquinone + 2 H2O + 4 H+ (R11325, EC 7.1.1.7). Catalysed by cytochrome bd ubiquinol oxidase subunit I: PZB74_22555; cytochrome bd ubiquinol oxidase subunit II: cydB (PZB74_22560).
* Carboxynorspermidine <=> Norspermidine. Carboxynorspermidine <=> Norspermidine + CO2 (R09082, EC 4.1.1.96). Catalysed by carboxynorspermidine decarboxylase: nspC (PZB74_12215).
* meso-2,6-Diaminoheptanedioate <=> UDP-N-acetylmuramoyl-L-alanyl-gamma-D-glutamyl-meso-2,6-diaminopimelate. ATP + UDP-N-acetylmuramoyl-L-alanyl-D-glutamate + meso-2,6-Diaminoheptanedioate <=> ADP + Orthophosphate + UDP-N-acetylmuramoyl-L-alanyl-gamma-D-glutamyl-meso-2,6-diaminopimelate (R02788, EC 6.3.2.13). Catalysed by UDP-N-acetylmuramoyl-L-alanyl-D-glutamate--2,6-diaminopimelate ligase: PZB74_09730.
* UDP-N-acetylmuramoyl-L-alanyl-gamma-D-glutamyl-meso-2,6-diaminopimelate <=> UDP-N-acetylmuramoyl-L-alanyl-D-glutamyl-6-carboxy-L-lysyl-D-alanyl-D-alanine. ATP + UDP-N-acetylmuramoyl-L-alanyl-gamma-D-glutamyl-meso-2,6-diaminopimelate + D-Alanyl-D-alanine <=> ADP + Orthophosphate + UDP-N-acetylmuramoyl-L-alanyl-D-glutamyl-6-carboxy-L-lysyl-D-alanyl-D-alanine (R04617, EC 6.3.2.10). Catalysed by Alr-MurF fusion protein: PZB74_16690; UDP-N-acetylmuramoyl-tripeptide--D-alanyl-D-alanine ligase: PZB74_00175.
* UDP-N-acetylmuramoyl-L-alanyl-D-glutamyl-6-carboxy-L-lysyl-D-alanyl-D-alanine <=> Undecaprenyl-diphospho-N-acetylmuramoyl-L-alanyl-D-glutamyl-meso-2,6-diaminopimeloyl-D-alanyl-D-alanine. UDP-N-acetylmuramoyl-L-alanyl-D-glutamyl-6-carboxy-L-lysyl-D-alanyl-D-alanine + di-trans,poly-cis-Undecaprenyl phosphate <=> UMP + Undecaprenyl-diphospho-N-acetylmuramoyl-L-alanyl-D-glutamyl-meso-2,6-diaminopimeloyl-D-alanyl-D-alanine (R05630, EC 2.7.8.13). Catalysed by phospho-N-acetylmuramoyl-pentapeptide-transferase: mraY (PZB74_09735).
* Undecaprenyl-diphospho-N-acetylmuramoyl-L-alanyl-D-glutamyl-meso-2,6-diaminopimeloyl-D-alanyl-D-alanine <=> Undecaprenyl-diphospho-N-acetylmuramoyl-(N-acetylglucosamine)-L-alanyl-D-glutamyl-meso-2,6-diaminopimeloyl-D-alanyl-D-alanine. Undecaprenyl-diphospho-N-acetylmuramoyl-L-alanyl-D-glutamyl-meso-2,6-diaminopimeloyl-D-alanyl-D-alanine + UDP-N-acetyl-alpha-D-glucosamine <=> Undecaprenyl-diphospho-N-acetylmuramoyl-(N-acetylglucosamine)-L-alanyl-D-glutamyl-meso-2,6-diaminopimeloyl-D-alanyl-D-alanine + UDP (R05032, EC 2.4.1.227). Catalysed by UDP-N-acetylglucosamine--N-acetylmuramyl-(pentapeptide) pyrophosphoryl-undecaprenol N-acetylglucosamine transferase: murG (PZB74_09745).
* alpha,alpha-Trehalose <=> D-Glucose. alpha,alpha-Trehalose + H2O <=> 2 D-Glucose (R00010, EC 3.2.1.28). Catalysed by alpha,alpha-trehalase: treF (PZB74_19550).
* UDP-glucose <=> alpha,alpha'-Trehalose 6-phosphate. UDP-glucose + alpha-D-Glucose 6-phosphate <=> UDP + alpha,alpha'-Trehalose 6-phosphate (R02737, EC 2.4.1.15). Catalysed by trehalose 6-phosphate synthase/phosphatase: PZB74_00015.
* alpha,alpha'-Trehalose 6-phosphate <=> alpha,alpha-Trehalose. alpha,alpha'-Trehalose 6-phosphate + H2O <=> alpha,alpha-Trehalose + Orthophosphate (R02778, EC 3.1.3.12). Catalysed by trehalose 6-phosphate phosphatase: otsB (PZB74_19185); trehalose 6-phosphate synthase/phosphatase: PZB74_00015.
* Cellobiose <=> D-Glucose. Cellobiose + H2O <=> 2 D-Glucose (R00306, EC 3.2.1.21). Catalysed by beta-glucosidase: PZB74_16885.
* Cellulose <=> Cellodextrin. Cellulose + H2O <=> Cellulose + Cellodextrin (R11307, EC 3.2.1.4). Catalysed by endoglucanase: PZB74_19345, PZB74_21480.
* Cellodextrin <=> Cellobiose. Cellodextrin + (n-2) H2O <=> (n-2) D-Glucose + Cellobiose (R02887, EC 3.2.1.21). Catalysed by beta-glucosidase: PZB74_16885.
* Cellodextrin <=> Cellobiose (R11308, EC 3.2.1.4). Catalysed by endoglucanase: PZB74_19345, PZB74_21480.
* beta-D-Glucoside <=> D-Glucose. beta-D-Glucoside + H2O <=> D-Glucose + ROH (R03527, EC 3.2.1.21). Catalysed by beta-glucosidase: PZB74_16885.
* D-Glucuronolactone <=> D-Glucarate. D-Glucuronolactone + NAD+ + 2 H2O <=> D-Glucarate + NADH + H+ (R02957, EC 1.2.1.3). Catalysed by aldehyde dehydrogenase (NAD+): PZB74_01085, PZB74_14470.
* L-Arabinonate <=> 2-Dehydro-3-deoxy-L-arabinonate. L-Arabinonate <=> 2-Dehydro-3-deoxy-L-arabinonate + H2O (R02522, EC 4.2.1.25). Catalysed by L-arabonate dehydrase: PZB74_19735.
* O-Succinyl-L-homoserine <=> L-Homocysteine. O-Succinyl-L-homoserine + Hydrogen sulfide <=> L-Homocysteine + Succinate (R01288, EC 2.5.1.-). Catalysed by O-succinylhomoserine sulfhydrylase: PZB74_15875.
* Indole-3-acetaldehyde <=> Indole-3-acetate. Indole-3-acetaldehyde + NAD+ + H2O <=> Indole-3-acetate + NADH + H+ (R02678, EC 1.2.1.3). Catalysed by aldehyde dehydrogenase (NAD+): PZB74_01085, PZB74_14470.
* (Indol-3-yl)acetamide <=> Indole-3-acetate. (Indol-3-yl)acetamide + H2O <=> Indole-3-acetate + Ammonia (R03096, EC 3.5.1.4). Catalysed by amidase: PZB74_21100.
* 3-Indoleacetonitrile <=> Indole-3-acetate. 3-Indoleacetonitrile + 2 H2O <=> Indole-3-acetate + Ammonia (R03093, EC 3.5.5.1). Catalysed by nitrilase: PZB74_04780.
* L-Formylkynurenine <=> Formylanthranilate. L-Formylkynurenine + H2O <=> Formylanthranilate + L-Alanine (R03936, EC 3.7.1.3). Catalysed by kynureninase: kynU.
* Anthranilate <=> L-Kynurenine. L-Kynurenine + H2O <=> Anthranilate + L-Alanine (R00987, EC 3.7.1.3). Catalysed by kynureninase: kynU.
* 3-Hydroxyanthranilate <=> Cinnavalininate. 2 3-Hydroxyanthranilate + 4 Oxygen <=> Cinnavalininate + 2 Superoxide + 2 Hydrogen peroxide + 2 H+ (R02670, EC 1.11.1.6). Catalysed by catalase: PZB74_13670, PZB74_16480, PZB74_18585.
* Nicotinate D-ribonucleotide <=> Nicotinate. Nicotinate D-ribonucleotide + Diphosphate + ADP + Orthophosphate <=> Nicotinate + 5-Phospho-alpha-D-ribose 1-diphosphate + ATP + H2O + H+ (R01724, EC 6.3.4.21). Catalysed by nicotinate phosphoribosyltransferase: PZB74_15820.
* Nicotinate <=> Nicotinamide. Nicotinamide + H2O <=> Nicotinate + Ammonia (R01268, EC 3.5.1.19). Catalysed by nicotinamidase/pyrazinamidase: pncA (PZB74_09540).
* Nicotinate D-ribonucleotide <=> Nicotinate D-ribonucleoside. Nicotinate D-ribonucleotide + H2O <=> Nicotinate D-ribonucleoside + Orthophosphate (R03346, EC 3.1.3.5). Catalysed by 5'/3'-nucleotidase: surE.
* NAD+ <=> NADP+. ATP + NAD+ <=> ADP + NADP+ (R00104, EC 2.7.1.23). Catalysed by NAD+ kinase: PZB74_08425.
* NAD+ <=> Nicotinamide. NAD+ + Histone N6-acetyl-L-lysine + H2O <=> Nicotinamide + Histone-L-lysine + O-Acetyl-ADP-ribose + H+ (R10633, EC 2.3.1.286). Catalysed by NAD-dependent protein deacetylase/lipoamidase: PZB74_01745.
* NAD+ <=> Nicotinamide. NAD+ + Protein N6-acetyl-L-lysine + H2O <=> Nicotinamide + Protein lysine + O-Acetyl-ADP-ribose + H+ (R10634, EC 2.3.1.286). Catalysed by NAD-dependent protein deacetylase/lipoamidase: PZB74_01745.
* NAD+ <=> NADP+. NADPH + NAD+ + H+ <=> NADP+ + NADH + H+ (R13176, EC 7.1.1.1). Catalysed by proton-translocating NAD(P)+ transhydrogenase subunit alpha: PZB74_09775, PZB74_09780; proton-translocating NAD(P)+ transhydrogenase subunit beta: PZB74_09785.
* dGDP <=> dGTP. dGTP + Pyruvate <=> dGDP + Phosphoenolpyruvate (R01858, EC 2.7.1.40). Catalysed by pyruvate kinase: pyk.
* dGDP <=> dGMP. ATP + dGMP <=> ADP + dGDP (R02090, EC 2.7.4.8). Catalysed by guanylate kinase: gmk.
* dCDP <=> dCMP. ATP + dCMP <=> ADP + dCDP (R01665, EC 2.7.4.25). Catalysed by CMP/dCMP kinase: cmk.
* 4-Methyl-2-oxopentanoate <=> L-Leucine. L-Leucine + H2O + NAD+ <=> 4-Methyl-2-oxopentanoate + Ammonia + NADH + H+ (R01088, EC 1.4.1.9). Catalysed by leucine dehydrogenase: PZB74_08735.
* GDP-mannose <=> GDP-D-mannuronate. GDP-mannose + H2O + 2 NAD+ <=> GDP-D-mannuronate + 2 NADH + 2 H+ (R00880, EC 1.1.1.132). Catalysed by GDP-mannose 6-dehydrogenase: PZB74_20200.
* GDP-mannose <=> 2-(alpha-D-Mannosyl)-3-phosphoglycerate. GDP-mannose + 3-Phospho-D-glycerate <=> GDP + 2-(alpha-D-Mannosyl)-3-phosphoglycerate (R05768, EC 2.4.1.217). Catalysed by mannosyl-3-phosphoglycerate synthase: mpgS (PZB74_17250).
* 2-(alpha-D-Mannosyl)-3-phosphoglycerate <=> 2-O-(alpha-D-Mannosyl)-D-glycerate. 2-(alpha-D-Mannosyl)-3-phosphoglycerate + H2O <=> 2-O-(alpha-D-Mannosyl)-D-glycerate + Orthophosphate (R05790, EC 3.1.3.70). Catalysed by mannosyl-3-phosphoglycerate phosphatase: PZB74_17255.
* L-Alanine <=> Pyruvate. L-Alanine + NAD+ + H2O <=> Pyruvate + Ammonia + NADH + H+ (R00396, EC 1.4.1.1). Catalysed by alanine dehydrogenase: PZB74_05440, ald (PZB74_09625).
* L-Alanine <=> D-Alanine (R00401, EC 5.1.1.1). Catalysed by alanine racemase: alr (PZB74_04580), alr (PZB74_07710); Alr-MurF fusion protein: PZB74_16690.
* L-Citrulline <=> L-Arginine. L-Arginine + H2O <=> L-Citrulline + Ammonia (R00552, EC 3.5.3.6). Catalysed by arginine deiminase: PZB74_11605.
* 4-Guanidinobutanamide <=> 4-Guanidinobutanoate. 4-Guanidinobutanamide + H2O <=> 4-Guanidinobutanoate + Ammonia (R03180, EC 3.5.1.4). Catalysed by amidase: PZB74_21100.
* Indole <=> L-Tryptophan. L-Serine + Indole <=> L-Tryptophan + H2O (R00674, EC 4.2.1.20). Catalysed by tryptophan synthase alpha chain: trpA; tryptophan synthase beta chain: trpB; tryptophan synthase beta chain: PZB74_02990.
* 3-Dehydroshikimate <=> Shikimate. Shikimate + PQQ <=> 3-Dehydroshikimate + PQQH2 (R02415, EC 1.1.5.8). Catalysed by quinate dehydrogenase (quinone): PZB74_00680.
* Pyridoxal phosphate <=> Pyridoxamine phosphate. Pyridoxamine phosphate + H2O + Oxygen <=> Pyridoxal phosphate + Ammonia + Hydrogen peroxide (R00277, EC 1.4.3.5). Catalysed by pyridoxamine 5'-phosphate oxidase: pdxH, PZB74_13495.
* D-Gluconic acid <=> D-Glucono-1,5-lactone. D-Glucono-1,5-lactone + H2O <=> D-Gluconic acid (R01519, EC 3.1.1.17). Catalysed by gluconolactonase: PZB74_05560.
* D-Glucono-1,5-lactone <=> beta-D-Glucose. beta-D-Glucose + NAD+ <=> D-Glucono-1,5-lactone + NADH + H+ (R01520, EC 1.1.1.47). Catalysed by glucose 1-dehydrogenase: PZB74_02455.
* D-Glucono-1,5-lactone <=> beta-D-Glucose. beta-D-Glucose + NADP+ <=> D-Glucono-1,5-lactone + NADPH + H+ (R01521, EC 1.1.1.47). Catalysed by glucose 1-dehydrogenase: PZB74_02455.
* D-Gluconic acid <=> 6-Phospho-D-gluconate. ATP + D-Gluconic acid <=> ADP + 6-Phospho-D-gluconate (R01737, EC 2.7.1.12). Catalysed by gluconokinase: PZB74_03060.
* Thymidine <=> dTMP. ATP + Thymidine <=> ADP + dTMP (R01567, EC 2.7.1.21). Catalysed by thymidine kinase: PZB74_08980.
* dTTP <=> dTMP. dTTP + H2O <=> dTMP + Diphosphate (R11323, EC 3.6.1.-). Catalysed by nucleoside triphosphate pyrophosphatase: PZB74_03585.
* Thymidine <=> dTMP. dTMP + H2O <=> Thymidine + Orthophosphate (R01569, EC 3.1.3.5). Catalysed by 5'/3'-nucleotidase: surE.
* 3-Hydroxypimeloyl-CoA <=> 3-Oxopimeloyl-CoA. 3-Hydroxypimeloyl-CoA + NAD+ <=> 3-Oxopimeloyl-CoA + NADH + H+ (R05305, EC 1.1.1.35). Catalysed by 3-hydroxyacyl-CoA dehydrogenase: PZB74_06140.
* 3-Oxopimeloyl-CoA <=> Glutaryl-CoA. 3-Oxopimeloyl-CoA + CoA <=> Glutaryl-CoA + Acetyl-CoA (R05586, EC 2.3.1.16). Catalysed by acetyl-CoA acyltransferase: PZB74_07440.
* Biotin <=> Biotinyl-5'-AMP. ATP + Biotin <=> Diphosphate + Biotinyl-5'-AMP (R01074, EC 6.3.4.15). Catalysed by BirA family transcriptional regulator, biotin operon repressor / biotin---[acetyl-CoA-carboxylase] ligase: PZB74_01590.
* Biotinyl-5'-AMP <=> Holo-[carboxylase]. Biotinyl-5'-AMP + Apo-[carboxylase] <=> AMP + Holo-[carboxylase] (R05145, EC 6.3.4.15). Catalysed by BirA family transcriptional regulator, biotin operon repressor / biotin---[acetyl-CoA-carboxylase] ligase: PZB74_01590.
* HCO3- <=> CO2. HCO3- + H+ <=> CO2 + H2O (R10092, EC 4.2.1.1). Catalysed by carbonic anhydrase: PZB74_22105.
* alpha-Maltose 1-phosphate <=> Amylose. alpha-Maltose 1-phosphate + Amylose(n) <=> Orthophosphate + Amylose(n+2) (R09994, EC 2.4.99.16). Catalysed by starch synthase (maltosyl-transferring): PZB74_17540.
* Starch <=> Dextrin. Starch <=> Dextrin + Maltose (R02112, EC 3.2.1.1). Catalysed by alpha-amylase: PZB74_17345; maltose alpha-D-glucosyltransferase / alpha-amylase: treS (PZB74_17545).
* Maltodextrin <=> Maltose. Maltodextrin + H2O <=> Maltose (R11262, EC 3.2.1.1). Catalysed by alpha-amylase: PZB74_17345; maltose alpha-D-glucosyltransferase / alpha-amylase: treS.
* Maltose <=> alpha,alpha-Trehalose (R01557, EC 5.4.99.16). Catalysed by maltose alpha-D-glucosyltransferase / alpha-amylase: treS.
* Maltose <=> D-Glucose. Amylose + n D-Glucose <=> n Maltose (R05196, EC 2.4.1.25). Catalysed by 4-alpha-glucanotransferase: malQ.
* Tetrahydrobiopterin <=> 4a-Hydroxytetrahydrobiopterin. L-Phenylalanine + Tetrahydrobiopterin + Oxygen <=> L-Tyrosine + 4a-Hydroxytetrahydrobiopterin (R07211, EC 1.14.16.1). Catalysed by phenylalanine-4-hydroxylase: PZB74_13820.
* 4a-Hydroxytetrahydrobiopterin <=> Dihydrobiopterin. 4a-Hydroxytetrahydrobiopterin <=> Dihydrobiopterin + H2O (R04734, EC 4.2.1.96). Catalysed by 4a-hydroxytetrahydrobiopterin dehydratase: PZB74_06430.
* Tetrahydrobiopterin <=> 7,8-Dihydrobiopterin. Tetrahydrobiopterin + NADP+ <=> 7,8-Dihydrobiopterin + NADPH + H+ (R11765, EC 1.5.1.3). Catalysed by dihydrofolate reductase: PZB74_06560.
* O-Acetyl-L-serine <=> S-Sulfo-L-cysteine. O-Acetyl-L-serine + Thiosulfate <=> S-Sulfo-L-cysteine + Acetate (R03132, EC 2.5.1.144). Catalysed by S-sulfo-L-cysteine synthase (O-acetyl-L-serine-dependent): cysM (PZB74_12170).
* Naringenin <=> Naringenin 7-O-beta-D-glucoside. Naringenin 7-O-beta-D-glucoside + H2O <=> Naringenin + beta-D-Glucose (R13081, EC 3.2.1.21). Catalysed by beta-glucosidase: PZB74_16885.
* Tyramine <=> 4-Hydroxyphenylacetaldehyde. Tyramine + H2O + Oxygen <=> 4-Hydroxyphenylacetaldehyde + Ammonia + Hydrogen peroxide (R02382, EC 1.4.3.21). Catalysed by primary-amine oxidase: PZB74_09380.
* 1,3-Diaminopropane <=> 3-Aminopropanal. 1,3-Diaminopropane + Oxygen + H2O <=> 3-Aminopropanal + Ammonia + Hydrogen peroxide (R03139, EC 1.4.3.21). Catalysed by primary-amine oxidase: PZB74_09380.
* (S)-4-Hydroxymandelonitrile <=> Dhurrin. Dhurrin + H2O <=> (S)-4-Hydroxymandelonitrile + beta-D-Glucose (R10035, EC 3.2.1.21). Catalysed by beta-glucosidase: PZB74_16885.
* Galactosylceramide <=> GM4. Galactosylceramide + N-Acetylneuraminate <=> GM4 + H2O (R04018, EC 3.2.1.18). Catalysed by sialidase-1: PZB74_06855, PZB74_13125.
* L-Ribulose 5-phosphate <=> L-Ribulose. ATP + L-Ribulose <=> ADP + L-Ribulose 5-phosphate (R02439, EC 2.7.1.16). Catalysed by L-ribulokinase: PZB74_13230.
* Molybdoenzyme molybdenum cofactor <=> Guanylyl molybdenum cofactor. Molybdoenzyme molybdenum cofactor + GTP <=> Guanylyl molybdenum cofactor + Diphosphate (R11581, EC 2.7.7.77). Catalysed by molybdenum cofactor guanylyltransferase: PZB74_03385.
* Molybdoenzyme molybdenum cofactor <=> Cytidylyl molybdenum cofactor. Molybdoenzyme molybdenum cofactor + CTP <=> Cytidylyl molybdenum cofactor + Diphosphate (R11582, EC 2.7.7.76). Catalysed by molybdenum cofactor cytidylyltransferase: PZB74_04935.
* Sarcosine <=> Betaine. 2 S-Adenosyl-L-methionine + Sarcosine <=> 2 S-Adenosyl-L-homocysteine + Betaine (R10061, EC 2.1.1.157). Catalysed by sarcosine/dimethylglycine N-methyltransferase: PZB74_19945.
* Dopamine <=> 3,4-Dihydroxyphenylacetaldehyde. Dopamine + H2O + Oxygen <=> 3,4-Dihydroxyphenylacetaldehyde + Ammonia + Hydrogen peroxide (R04300, EC 1.4.3.21). Catalysed by primary-amine oxidase: PZB74_09380.
* 5-Oxoproline <=> L-Glutamate. ATP + 5-Oxoproline + 2 H2O <=> ADP + Orthophosphate + L-Glutamate (R00251, EC 3.5.2.9). Catalysed by 5-oxoprolinase (ATP-hydrolysing): PZB74_18370.
* Propanoate <=> Propanoyl-CoA. ATP + Propanoate + CoA <=> AMP + Diphosphate + Propanoyl-CoA (R00925, EC 6.2.1.1). Catalysed by acetyl-CoA synthetase: PZB74_16520, acs.
* Propanoate <=> Propanoyl phosphate. ATP + Propanoate <=> ADP + Propanoyl phosphate (R01353, EC 2.7.2.1). Catalysed by acetate kinase: PZB74_19565.
* D-Tagatose 6-phosphate <=> D-Tagatose 1,6-bisphosphate. D-Tagatose 6-phosphate + ATP <=> D-Tagatose 1,6-bisphosphate + ADP (R03236, EC 2.7.1.11). Catalysed by 6-phosphofructokinase 1: pfkA; 6-phosphofructokinase 2: PZB74_09415.
* D-Tagatose 6-phosphate <=> D-Tagatose 1,6-bisphosphate. CTP + D-Tagatose 6-phosphate <=> CDP + D-Tagatose 1,6-bisphosphate (R03237, EC 2.7.1.11). Catalysed by 6-phosphofructokinase 1: pfkA; 6-phosphofructokinase 2: PZB74_09415.
* D-Tagatose 6-phosphate <=> D-Tagatose 1,6-bisphosphate. UTP + D-Tagatose 6-phosphate <=> UDP + D-Tagatose 1,6-bisphosphate (R03238, EC 2.7.1.11). Catalysed by 6-phosphofructokinase 1: pfkA; 6-phosphofructokinase 2: PZB74_09415.
* D-Tagatose 6-phosphate <=> D-Tagatose 1,6-bisphosphate. ITP + D-Tagatose 6-phosphate <=> IDP + D-Tagatose 1,6-bisphosphate (R03239, EC 2.7.1.11). Catalysed by 6-phosphofructokinase 1: pfkA; 6-phosphofructokinase 2: PZB74_09415.
* myo-Inositol 4-phosphate <=> myo-Inositol. myo-Inositol 4-phosphate + H2O <=> myo-Inositol + Orthophosphate (R01186, EC 3.1.3.25). Catalysed by myo-inositol-1(or 4)-monophosphatase: PZB74_06440.
* N-Carbamoylputrescine <=> Putrescine. N-Carbamoylputrescine + H2O <=> Putrescine + CO2 + Ammonia (R01152, EC 3.5.1.53). Catalysed by N-carbamoylputrescine amidase: PZB74_03170.
* 4-Aminobutyraldehyde <=> 4-Aminobutanoate. 4-Aminobutyraldehyde + NADP+ + H2O <=> 4-Aminobutanoate + NADPH + H+ (R01986, EC 1.2.1.3). Catalysed by aldehyde dehydrogenase (NAD+): PZB74_01085, PZB74_14470.
* 4-Aminobutyraldehyde <=> 4-Aminobutanoate. 4-Aminobutyraldehyde + NAD+ + H2O <=> 4-Aminobutanoate + NADH + H+ (R02549, EC 1.2.1.3). Catalysed by aldehyde dehydrogenase (NAD+): PZB74_01085, PZB74_14470.
* N-Methylputrescine <=> 1-Methylpyrrolinium. N-Methylputrescine + Oxygen + H+ <=> 1-Methylpyrrolinium + Hydrogen peroxide + Ammonia (R04027, EC 1.4.3.21). Catalysed by primary-amine oxidase: PZB74_09380.
* Carboxyspermidine <=> Spermidine. Carboxyspermidine <=> Spermidine + CO2 (R09081, EC 4.1.1.96). Catalysed by carboxynorspermidine decarboxylase: nspC.

Name of this pathway: Metabolic pathways - Porifericola rhodea
KEGG pathway prho01100
